699186.6 (emmamglass/PATHGENN): Biotin metabolism
Organism: Enterococcus faecalis R712
4 reactions and 4 genes.
The model file names no subsystems; reactions are grouped by the subsystem or pathway that their identifiers have in BiGG, VMH, KEGG or MetaCyc, so a group may be only a fragment of its pathway.
Gene identifiers with a prefix, such as vha:VIBHAR_01809, appear to be sequence matches in KEGG and can belong to other species.

reaction | equation | compartment | EC | gene rule | PMID
S-Adenosyl-L-Methionine:Malonyl-Coa O-Methyltransferase | Malonyl-CoA + S-Adenosyl-L-methionine <=> Malonyl-CoA methyl ester + S-Adenosyl-homocysteine | cytosol | 2.1.1.197 | vha:VIBHAR_01809 | -
Biotin:CoA ligase (AMP-forming) | BIOT + ATP => Biotinyl-5-AMP + PPi | cytosol | 6.2.1.11, 6.3.4.10, 6.3.4.11 | wci:WS105_0555 or efa:EF3240 | -
Biotinyl-5'-AMP:apo-[carboxylase] ligase (AMP-forming) | Apo-[carboxylase] + Biotinyl-5-AMP <=> AMP + 2 H+ + Holo-[carboxylase] | cytosol | 6.3.4.10, 6.3.4.11, 6.3.4.15 | wci:WS105_0555 or efa:EF3240 | -
7,8-Diaminononanoate:carbon-dioxide cyclo-ligase | 7-8-Diaminononanoate + ATP + CO2 => Dethiobiotin + ADP + Phosphate + 3 H+ | cytosol | 6.3.3.3 | sgl:SG1466 | -